One subsystem of AGORA2 Staphylococcus aureus M0192, a genome-scale metabolic model of Staphylococcus aureus M0192, version 2.01: 6 reactions and 6 genes.

1. D-Fructose 1-Phosphate D-Glyceraldehyde-3-Phosphate-Lyase, EC 4.1.2.13
   D-Fructose 1-phosphate ⇌ Dihydroxyacetone phosphate + D-Glyceraldehyde  (cytosol)
   Genes: SWW_RS14065

2. Hexokinase (D-Mannose:ATP), EC 2.7.1.1, 2.7.1.7
   ATP + D-Mannose → ADP + proton + D-Mannose 6-phosphate  (cytosol)

3. Mannose-6-Phosphate Isomerase, EC 5.3.1.8
   D-Mannose 6-phosphate ⇌ D-Fructose 6-phosphate  (cytosol)
   Genes: SWW_RS16600 or SWW_RS14155

4. mannitol-1-phosphate 5-dehydrogenase, EC 1.1.1.17
   D-Mannitol 1-phosphate + Nicotinamide adenine dinucleotide ⇌ D-Fructose 6-phosphate + proton + Nicotinamide adenine dinucleotide - reduced  (cytosol)
   Genes: SWW_RS14210

5. Phosphomannomutase, EC 5.4.2.8
   D-Mannose 1-phosphate ⇌ D-Mannose 6-phosphate  (cytosol)
   Genes: SWW_RS15855

6. Hexokinase (D-Fructose:ATP), EC 2.7.1.1, 2.7.1.4
   ATP + D-Fructose → ADP + D-Fructose 6-phosphate + proton  (cytosol)
   Genes: SWW_RS13620

Subsystem: Fructose and mannose metabolism